One subsystem of 2702.498 (emmamglass/bacterialvaginosis_interactions), a genome-scale metabolic model of Gardnerella vaginalis: 3 reactions and 3 genes.
The model file names no subsystems; reactions are grouped by the subsystem or pathway that their identifiers have in BiGG, VMH, KEGG or MetaCyc, so a group may be only a fragment of its pathway.
Identifiers like hje:HacjB3_04890 are KEGG genes, often of other species, which seem to stand in for this genome's matching genes.

1. Formyltetrahydrofolate Hydrolase, EC 3.5.1.10
   10-Formyltetrahydrofolate + H2O <=> Formate + Tetrahydrofolate + H+  (cytosol)
   Genes: hje:HacjB3_04890

2. Phosphoglycolate Phosphatase, Glyoxysomal, EC 3.1.3.18
   2-Phosphoglycolate + H2O => Glycolate + Phosphate  (cytosol)
   Genes: gva:HMPREF0424_0795 or cgy:CGLY_10085

3. 3-Oxalomalate Glyoxylate-Lyase (Oxaloacetate-Forming), EC 4.1.3.13
   3-Oxalomalate <=> Glyoxalate + Oxaloacetate  (cytosol)

Subsystem: Glyoxylate and dicarboxylate metabolism